One subsystem of AGORA2 Escherichia coli KTE214, a genome-scale metabolic model of Escherichia coli KTE214, version 2.01: 18 reactions and 28 genes.

reaction | equation | compartment | EC | gene rule | PMID
5-Hydroxy-L-Tryptophan Decarboxy-Lyase | 5-hydroxy-L-tryptophan + proton → Carbon dioxide + Serotonin | cytosol | 4.1.1.28 | A173_RS22840 or WP_001005579.1 | -
5-Hydroxykynurenamine Decarboxy-Lyase | 5-hydroxykynurenine + proton → 5-Hydroxykynurenamine + Carbon dioxide | cytosol | 4.1.1.28 | WP_001005579.1 or A173_RS22840 | -
Acetyl Coenzyme A C-Acetyltransferase | 2 Acetyl-CoA ⇌ Acetoacetyl-CoA + Coenzyme A | cytosol | 2.3.1.9 | (WP_000438745.1 or WP_000531944.1 or A173_RS07275 or A173_RS23400) or (A173_RS05070 or A173_RS07830 or WP_000656011.1 or A173_RS23400 or A173_RS07275 or WP_000786563.1) | -
anthranilate synthase | chorismate + L-glutamine → anthranilate + L-glutamate + proton + Pyruvate | cytosol | 4.1.3.27 | 1181760.3.2510_1.peg | -
anthranilate phosphoribosyltransferase | anthranilate + 5-Phospho-alpha-D-ribose 1-diphosphate → Diphosphate + N-(5-Phospho-D-ribosyl)anthranilate | cytosol | 2.4.2.18 | 1181760.3.2509_5.peg | -
phosphoribosylanthranilate isomerase | N-(5-Phospho-D-ribosyl)anthranilate ⇌ 1-(2-Carboxyphenylamino)-1-deoxy-D-ribulose 5-phosphate | cytosol | 5.3.1.24 | 1181760.3.2508_9_6.peg | -
indole-3-glycerol-phosphate synthase | 1-(2-Carboxyphenylamino)-1-deoxy-D-ribulose 5-phosphate + proton → C-(3-Indolyl)-glycerol 3-phosphate + Carbon dioxide + Water | cytosol | 4.1.1.48 | 1181760.3.2508_9_6.peg | -
tryptophan synthase (indoleglycerol phosphate) | C-(3-Indolyl)-glycerol 3-phosphate + L-serine → Glyceraldehyde 3-phosphate + Water + L-tryptophan | cytosol | 4.2.1.20 | 1181760.3.2506_10.peg or 1181760.3.2507_11.peg | -
(1S,2R)-1-C-(indol-3-yl)glycerol 3-phosphate | C-(3-Indolyl)-glycerol 3-phosphate ⇌ Glyceraldehyde 3-phosphate + Indole | cytosol | 4.2.1.20 | (A173_RS12990 and A173_RS12995) or A173_RS17940 | -
tryptophan synthase (indole) | Indole + L-serine → Water + L-tryptophan | cytosol | 4.2.1.122, 4.2.1.20 | (A173_RS12995 and A173_RS12990) or A173_RS17940 | -
L-Tryptophan Decarboxy-Lyase | proton + L-tryptophan → Carbon dioxide + Tryptamine | cytosol | 4.1.1.28 | WP_001005579.1 or A173_RS22840 | -
Tryptophan 2-monooxygenase | O2 + L-tryptophan → Carbon dioxide + Water + Indole-3-acetamide | cytosol | 1.13.12.3 | - | -
Tryptophanase (L-tryptophan) irreversible | Water + L-tryptophan → Indole + Ammonium + Pyruvate | cytosol | - | - | -
anthranilate synthase 2 | chorismate + Ammonium → anthranilate + Water + proton + Pyruvate | cytosol | 4.1.3.27 | (A173_RS12980 and A173_RS12975) or (A173_RS18050 or WP_000052186.1) | -
5-(2-Formylethyl)-4,6-dihydroxypicolinate: NADP+ Oxidoreductase | 5-(beta-Formylethyl)-4,6-dihydroxypicolinate + Water + Nicotinamide adenine dinucleotide phosphate ⇌ 5-(beta-Carboxyethyl)-4,6-dihydroxypicolinate + 2 proton + Nicotinamide adenine dinucleotide phosphate - reduced | cytosol | - | WP_001289179.1 or WP_000799949.1 or A173_RS01730 | -
5-(2-Formylethyl)-4,6-dihydroxypicolinate: NAD+ Oxidoreductase | 5-(beta-Formylethyl)-4,6-dihydroxypicolinate + Water + Nicotinamide adenine dinucleotide ⇌ 5-(beta-Carboxyethyl)-4,6-dihydroxypicolinate + 2 proton + Nicotinamide adenine dinucleotide - reduced | cytosol | - | WP_000799949.1 or A173_RS01730 or WP_001289179.1 | -
Catalase | 2 3-hydroxyanthranilate + 4 O2 → Cinnavalininate + 2 Hydrogen peroxide + 4 proton + 2 superoxide | cytosol | 1.11.1.6 | A173_RS10465 or A173_RS22905 | -
Picolinic Acid Decarboxylase | cis,cis-2-amino-3-(3-oxoprop-1-enyl)but-2-enedioate + proton → 2-aminomuconate 6-semialdehyde(1-) + Carbon dioxide | cytosol | 4.1.1.45 | WP_001304925.1 | -

Genes: A173_RS22840, WP_001005579.1, WP_000438745.1, WP_000531944.1, A173_RS07275, A173_RS23400, A173_RS05070, A173_RS07830, WP_000656011.1, WP_000786563.1, 1181760.3.2509_5.peg, 1181760.3.2510_1.peg, A173_RS12980, A173_RS12975, A173_RS18050, WP_000052186.1, WP_001289179.1, WP_000799949.1, A173_RS01730, A173_RS10465, A173_RS22905, 1181760.3.2508_9_6.peg, WP_001304925.1, 1181760.3.2506_10.peg, 1181760.3.2507_11.peg, A173_RS12995, A173_RS12990, A173_RS17940

Subsystem: Tryptophan metabolism